One subsystem of Path2Models BMID000000140791, a genome-scale metabolic model of Orientia tsutsugamushi (strain Boryong): 10 reactions and 7 genes.
The model assigns no subsystems; reactions are grouped by the KEGG pathway of their KEGG reaction, so a group may be only a fragment of its pathway. Arrows are two-way because the pipeline did not curate directions.

reaction | equation | compartment | EC | gene rule | PMID
D-glyceraldehyde-3-phosphate:NAD+ oxidoreductase (phosphorylating) | H(+) + NADH(2-) + 3-phosphonato-D-glyceroyl phosphate(4-) ⇌ D-glyceraldehyde 3-phosphate + NAD(+) + phosphate | intracellular | 1.2.1.12, 1.2.1.13, 1.2.1.59 | OTBS_0952 | -
D-glyceraldehyde-3-phosphate aldose-ketose-isomerase | glycerone phosphate ⇌ D-glyceraldehyde 3-phosphate | intracellular | 5.3.1.1 | OTBS_0140 | -
D-glyceraldehyde-3-phosphate:NADP+ oxidoreductase (phosphorylating) | H(+) + 3-phosphonato-D-glyceroyl phosphate(4-) + NADPH ⇌ NADP(+) + D-glyceraldehyde 3-phosphate + phosphate | intracellular | 1.2.1.13, 1.2.1.59 | OTBS_0952 | -
enzyme N6-(dihydrolipoyl)lysine:NAD+ oxidoreductase | H(+) + NADH(2-) + Enzyme N6-(lipoyl)lysine ⇌ dihydrolipoylprotein + NAD(+) | intracellular | 1.8.1.4 | OTBS_0019 or OTBS_1490 or OTBS_1491 | -
acetyl-CoA:enzyme N6-(dihydrolipoyl)lysine S-acetyltransferase | dihydrolipoylprotein + acetyl-CoA(4-) ⇌ CoA + [Dihydrolipoyllysine-residue acetyltransferase] S-acetyldihydrolipoyllysine | intracellular | 2.3.1.12 | OTBS_0019 | -
R03270 | H(+) + [Dihydrolipoyllysine-residue acetyltransferase] S-acetyldihydrolipoyllysine + Thiamine diphosphate ⇌ 2-Hydroxyethyl-ThPP + Enzyme N6-(lipoyl)lysine | intracellular | 1.2.4.1 | OTBS_0019 | -
pyruvate:thiamin diphosphate acetaldehydetransferase (decarboxylating) | H(+) + H(+) + pyruvate + Thiamine diphosphate ⇌ CO(2) + 2-Hydroxyethyl-ThPP | intracellular | 1.2.4.1, 2.2.1.6, 4.1.1.1 | OTBS_0019 | -
pyruvate:ferredoxin 2-oxidoreductase (CoA-acetylating) | H(+) + CO(2) + reduced ferredoxin + acetyl-CoA(4-) ⇌ CoA + oxidized ferredoxin + pyruvate | intracellular | 1.2.7.-, 1.2.7.1 | OTBS_0019 | -
ATP:pyruvate 2-O-phosphotransferase | pyruvate + ATP ⇌ H(+) + ADP + phosphoenolpyruvate | intracellular | 2.7.1.40 | OTBS_1862 | -
ATP:3-phospho-D-glycerate 1-phosphotransferase | 3-phosphonato-D-glyceroyl phosphate(4-) + ADP ⇌ 3-phospho-D-glycerate + ATP | intracellular | 2.7.2.3 | OTBS_0951 | -

Genes: OTBS_0952, OTBS_0140, OTBS_0019, OTBS_1490, OTBS_1491, OTBS_0951, OTBS_1862

Subsystem: Glycolysis / Gluconeogenesis